Folate biosynthesis in Saccharomyces cerevisiae S288C
Subsystem of Model Exported from COBRA Toolbox (hongzhonglu/yeast_GEM_multi_omics_analysis), a genome-scale metabolic model of Saccharomyces cerevisiae S288C. It holds 11 reactions and 9 genes.

reaction | equation | compartment | EC | gene rule | PMID
4-amino-4-deoxychorismate synthase | chorismate + L-glutamine → 4-amino-4-deoxychorismate + L-glutamate | cytoplasm | - | ABZ1 [YNR033W] | -
4-aminobenzoate synthase | 4-amino-4-deoxychorismate → 4-aminobenzoate + H+ + pyruvate | cytoplasm | - | ABZ2 [YMR289W] | -
dihydrofolate synthase | 7,8-dihydropteroate + ATP + L-glutamate → ADP + dihydrofolic acid + H+ + phosphate | cytoplasm | - | FOL3 [YMR113W] | -
dihydrofolate reductase | dihydrofolic acid + H+ + NADPH → NADP(+) + THF | cytoplasm | - | DFR1 [YOR236W] | -
tetrahydrofolate:L-glutamate gamma-ligase (ADP-forming) | ATP + L-glutamate + THF ⇌ 5,6,7,8-tetrahydrofolyl-L-glutamic acid + ADP + H+ + phosphate | cytoplasm | - | RMA1 [YKL132C] or MET7 [YOR241W] | -
dihydrofolate reductase | dihydrofolic acid + H+ + NADPH → NADP(+) + THF | cytoplasm | - | DFR1 [YOR236W] | -
dihydroneopterin aldolase | 7,8-dihydroneopterin → 2-amino-6-(hydroxymethyl)-7,8-dihydropteridin-4-ol + glycolaldehyde | cytoplasm | - | FOL1 [YNL256W] | -
dihydropteroate synthase | 2-amino-6-(hydroxymethyl)-7,8-dihydropteridin-4-ol + 4-aminobenzoate → 7,8-dihydropteroate + H2O | cytoplasm | - | FOL1 [YNL256W] | -
GTP cyclohydrolase I | GTP + H2O → 7,8-dihydroneopterin 3'-triphosphate + formate + H+ | cytoplasm | - | FOL2 [YGR267C] | -
dihydroneopterin triphosphate pyrophosphatase | 7,8-dihydroneopterin 3'-triphosphate + H2O → 7,8-dihydroneopterin 3'-phosphate + diphosphate + H+ | cytoplasm | - | - | -
dihydroneopterin monophosphate dephosphorylase | 7,8-dihydroneopterin 3'-phosphate + H2O → 7,8-dihydroneopterin + phosphate | cytoplasm | - | GET3 [YDL100C] | -